Selenium Metabolism (SMP0472923)

Organism: Prevotella copri
Category: Metabolite Pathway / Metabolic
Propagated by homology from SMP0001908

Description:
The selenium metabolism begins with the introduction of selenate and selenite to the cytosol through a sulphate permease system. Once in the cell, selenate can be reduced to selenite through nitrate reductases A and Z. Selenite then interacts with glutathione and 2 hydrogen ions resulting in the release of 2 water molecules, a hydroxide molecule, a glutathione disulfide and a selenodiglutathione. The latter compound then reacts with NADPH+H resulting in the release of a NADP, a glutathione and a glutathioselenol. Glutathiolselenol can then be oxidize resulting in a a glutathiolselenol ion which can then interact with a water molecule resulting in a release of glutathion and selenium Glutathiolselenol can also react with NADPH and hydrogen ion resulting in a release of glutathione, NADP, a hydroxide molecule and a hydrogen selenide. This compound can react in a reversible reaction by being oxidized resulting in a hydrogen selenide ion . This compound can then be phosphorylated by interacting with an ATP and releasing a AMP, a phosphate and a selenophosphate.